Cardiolipin Biosynthesis CL(i-12:0/18:2(9Z,11Z)/i-19:0/i-18:0) (SMP0049368, PW050276)

Organism: Homo sapiens
Category: Disease

Description
Cardiolipin (CL) is an important component of the inner mitochondrial membrane where it constitutes about 20% of the total lipid composition. It is essential for the optimal function of numerous enzymes that are involved in mitochondrial energy metabolism. (Wikipedia) Cardiolipin biosynthesis occurs mainly in the mitochondria, but there also exists an alternative synthesis route for CDP-diacylglycerol that takes place in the endoplasmic reticulum. This second route may supplement this pathway. All membrane-localized enzymes are coloured dark green in the image. First, dihydroxyacetone phosphate (or glycerone phosphate) from glycolysis is used by the cytosolic enzyme glycerol-3-phosphate dehydrogenase [NAD(+)] to synthesize sn-glycerol 3-phosphate. Second, the mitochondrial outer membrane enzyme glycerol-3-phosphate acyltransferase esterifies an acyl-group to the sn-1 position of sn-glycerol 3-phosphate to form 1-acyl-sn-glycerol 3-phosphate (lysophosphatidic acid or LPA). Third, the enzyme 1-acyl-sn-glycerol-3-phosphate acyltransferase converts LPA into phosphatidic acid (PA or 1,2-diacyl-sn-glycerol 3-phosphate) by esterifying an acyl-group to the sn-2 position of the glycerol backbone. PA is then transferred to the inner mitochondrial membrane to continue cardiolipin synthesis. Fourth, magnesium-dependent phosphatidate cytidylyltransferase catalyzes the conversion of PA into CDP-diacylglycerol. Fifth, CDP-diacylglycerol--glycerol-3-phosphate 3-phosphatidyltransferase synthesizes phosphatidylglycerophosphate (PGP). Sixth, phosphatidylglycerophosphatase and protein-tyrosine phosphatase dephosphorylates PGP to form phosphatidylglycerol (PG). Last, cardiolipin synthase catalyzes the synthesis of cardiolipin by transferring a phosphatidyl group from a second CDP-diacylglycerol to PG. It requires a divalent metal cation cofactor. Newly synthesized cardiolipins undergo remodeling, a process carried out by the enzyme tafazzin. A mutated tafazzin gene disrupts this post-synthetic remodeling and causes Barth syndrome (BTHS), an X-linked human disease (PMID: 16973164). BTHS patients seem to lack acyl specificity and consequently, many potential cardiolipin species can exist (PMID: 16226238).

Reactions
1. NADH + Dihydroxyacetone phosphate + Hydrogen Ion => NAD + Glycerol 3-phosphate; catalysed by Glycerol-3-phosphate dehydrogenase [NAD(+)], cytoplasmic (GPD1)
2. Isododecanoyl-CoA + Glycerol 3-phosphate => Coenzyme A + LPA(i-12:0/0:0); catalysed by Glycerol-3-phosphate acyltransferase 1, mitochondrial (GPAM)
3. LPA(i-12:0/0:0) + (9Z,11Z)-Octadecadienoyl-CoA => Coenzyme A + PA(i-12:0/18:2(9Z,11Z)); catalysed by 1-acyl-sn-glycerol-3-phosphate acyltransferase epsilon (AGPAT5)
4. Cytidine triphosphate + PA(i-12:0/18:2(9Z,11Z)) => CDP-DG(i-12:0/18:2(9Z,11Z)) + Pyrophosphate; catalysed by Phosphatidate cytidylyltransferase 2 (CDS2); EC 2.7.7.41
5. CDP-DG(i-12:0/18:2(9Z,11Z)) + Glycerol 3-phosphate => Cytidine monophosphate + PGP(i-12:0/18:2(9Z,11Z)); catalysed by CDP-diacylglycerol--glycerol-3-phosphate 3-phosphatidyltransferase, mitochondrial (PGS1); EC 2.7.8.5
6. PGP(i-12:0/18:2(9Z,11Z)) + Water => PG(i-12:0/18:2(9Z,11Z)) + Phosphate; catalysed by Phosphatidylglycerophosphatase and protein-tyrosine phosphatase 1 (PTPMT1)
7. CDP-DG(i-19:0/i-18:0) + PG(i-12:0/18:2(9Z,11Z)) => Cytidine monophosphate + CL(i-12:0/18:2(9Z,11Z)/i-19:0/i-18:0); catalysed by Cardiolipin synthase (CRLS1)

Linked pathways
Glycolysis via Dihydroxyacetone phosphate

Proteins
Phosphatidate cytidylyltransferase 2 (CDS2, O95674); Cardiolipin synthase (CRLS1, Q9UJA2); CDP-diacylglycerol--glycerol-3-phosphate 3-phosphatidyltransferase, mitochondrial (PGS1, Q32NB8); Glycerol-3-phosphate acyltransferase 1, mitochondrial (GPAM, Q9HCL2); Glycerol-3-phosphate dehydrogenase [NAD(+)], cytoplasmic (GPD1, P21695); Phosphatidylglycerophosphatase and protein-tyrosine phosphatase 1 (PTPMT1, Q8WUK0); 1-acyl-sn-glycerol-3-phosphate acyltransferase epsilon (AGPAT5, Q9NUQ2)

Metabolites
(9Z,11Z)-Octadecadienoyl-CoA; CDP-DG(i-12:0/18:2(9Z,11Z)); CDP-DG(i-19:0/i-18:0); CL(i-12:0/18:2(9Z,11Z)/i-19:0/i-18:0); Coenzyme A; Cytidine monophosphate; Cytidine triphosphate; Dihydroxyacetone phosphate; Glycerol 3-phosphate; Hydrogen Ion; Isododecanoyl-CoA; LPA(i-12:0/0:0); NAD; NADH; PA(i-12:0/18:2(9Z,11Z)); PG(i-12:0/18:2(9Z,11Z)); PGP(i-12:0/18:2(9Z,11Z)); Phosphate; Pyrophosphate; Water

References
PMID 16678169, PMID 21173190, PMID 22409430, PMID 18238778, PMID 16460752, PMID 24549054, PMID 7772607, PMID 14702039, PMID 17974005